P2_F9 (Mvgnu/glyclact): Cofactor and Prosthetic Group Biosynthesis
Organism: an organism or community that the file does not name
111 reactions and 132 genes.
The model file names no subsystems; reactions are grouped by the subsystem or pathway that their identifiers have in BiGG, VMH, KEGG or MetaCyc, so a group may be only a fragment of its pathway.

1. 4-Hydroxy-L-threonine kinase (4HTHRK), EC 2.7.1
   4-Hydroxy-L-threonine + ATP => ADP + H+ + O-Phospho-4-hydroxy-L-threonine  (cytosol)

2. 4-amino-4-deoxychorismate synthase (ADCS), EC 2.6.1.85
   Chorismate + L-Glutamine => 4-amino-4-deoxychorismate + L-Glutamate  (cytosol)
   Genes: MMFFGEPD_04685 or (MMFFGEPD_05620 and MMFFGEPD_05621)

3. 4-aminobenzoate synthase (ADCL), EC 4.1.3.38
   4-amino-4-deoxychorismate => 4-Aminobenzoate + H+ + Pyruvate  (cytosol)
   Genes: MMFFGEPD_05338 or MMFFGEPD_05622

4. Dihydropteroate synthase (DHPS2), EC 2.5.1.15
   4-Aminobenzoate + 6-hydroxymethyl-dihydropterin pyrophosphate => Dihydropteroate + Diphosphate  (cytosol)
   Genes: MMFFGEPD_05623

5. Dihydrofolate synthase (DHFS), EC 6.3.2.12, 6.3.2.17
   ATP + Dihydropteroate + L-Glutamate => ADP + 7,8-Dihydrofolate + H+ + Phosphate  (cytosol)
   Genes: MMFFGEPD_04751

6. Dihydrofolate reductase (DHFR), EC 1.5.1.3
   7,8-Dihydrofolate + H+ + NADPH <=> NADP+ + 5,6,7,8-Tetrahydrofolate  (cytosol)
   Genes: MMFFGEPD_00653 or MMFFGEPD_03038 or MMFFGEPD_03551

7. 1-deoxy-D-xylulose 5-phosphate synthase (DXPS), EC 2.2.1.7
   Glyceraldehyde 3-phosphate + H+ + Pyruvate => CO2 + 1-deoxy-D-xylulose 5-phosphate  (cytosol)
   Genes: MMFFGEPD_00194

8. 1-deoxy-D-xylulose reductoisomerase (DXPRIi), EC 1.1.1.267
   1-deoxy-D-xylulose 5-phosphate + H+ + NADPH => 2-C-methyl-D-erythritol 4-phosphate + NADP+  (cytosol)
   Genes: MMFFGEPD_00564 or MMFFGEPD_01693

9. 2-C-methyl-D-erythritol 4-phosphate cytidylyltransferase (MEPCT), EC 2.7.7.60
   2-C-methyl-D-erythritol 4-phosphate + CTP + H+ => 4-(cytidine 5'-diphospho)-2-C-methyl-D-erythritol + Diphosphate  (cytosol)
   Genes: MMFFGEPD_05452

10. 4-(cytidine 5'-diphospho)-2-C-methyl-D-erythritol kinase (CDPMEK), EC 2.7.1.148
   4-(cytidine 5'-diphospho)-2-C-methyl-D-erythritol + ATP => 2-phospho-4-(cytidine 5'-diphospho)-2-C-methyl-D-erythritol + ADP + H+  (cytosol)
   Genes: MMFFGEPD_05594

11. 2-C-methyl-D-erythritol 2,4-cyclodiphosphate synthase (MECDPS), EC 4.6.1.12
   2-phospho-4-(cytidine 5'-diphospho)-2-C-methyl-D-erythritol => 2-C-methyl-D-erythritol 2,4-cyclodiphosphate + CMP  (cytosol)
   Genes: MMFFGEPD_05451

12. 2C-methyl-D-erythritol 2,4 cyclodiphosphate dehydratase (MECDPDH2)
   2-C-methyl-D-erythritol 2,4-cyclodiphosphate + NADH => 1-hydroxy-2-methyl-2-(E)-butenyl 4-diphosphate + H2O + NAD+  (cytosol)
   Genes: MMFFGEPD_00091

13. 1-hydroxy-2-methyl-2-(E)-butenyl 4-diphosphate reductase (dmpp) (DMPPS), EC 1.17.1.2
   1-hydroxy-2-methyl-2-(E)-butenyl 4-diphosphate + H+ + NADH => Dimethylallyl diphosphate + H2O + NAD+  (cytosol)
   Genes: MMFFGEPD_00082 or MMFFGEPD_01242

14. Dimethylallyltranstransferase (DMATT), EC 2.5.1.1
   Dimethylallyl diphosphate + Isopentenyl diphosphate => Geranyl diphosphate + Diphosphate  (cytosol)
   Genes: MMFFGEPD_00193

15. Geranyltranstransferase (GRTT), EC 2.5.1.10
   Geranyl diphosphate + Isopentenyl diphosphate => Farnesyl diphosphate + Diphosphate  (cytosol)
   Genes: MMFFGEPD_00193

16. Octaprenyl pyrophosphate synthase (OCTDPS), EC 2.5.1.90
   Farnesyl diphosphate + 5 Isopentenyl diphosphate => All-trans-Octaprenyl diphosphate + 5 Diphosphate  (cytosol)

17. Undecaprenyl diphosphate synthase (UDCPDPS), EC 2.5.1.31
   Farnesyl diphosphate + 8 Isopentenyl diphosphate + H+ => 8 Diphosphate + Undecaprenyl diphosphate  (cytosol)

18. Isopentenyl-diphosphate D-isomerase (IPDDI), EC 5.3.3.2
   Isopentenyl diphosphate <=> Dimethylallyl diphosphate  (cytosol)
   Genes: MMFFGEPD_01241

19. 1-hydroxy-2-methyl-2-(E)-butenyl 4-diphosphate reductase (ipdp) (IPDPS), EC 1.17.1.2
   1-hydroxy-2-methyl-2-(E)-butenyl 4-diphosphate + H+ + NADH => H2O + Isopentenyl diphosphate + NAD+  (cytosol)
   Genes: MMFFGEPD_00082 or MMFFGEPD_01242

20. Thiazole phosphate synthesis (THZPSN)
   ATP + L-Cysteine + 1-deoxy-D-xylulose 5-phosphate + L-Tyrosine => 4-Hydroxy-benzyl alcohol + 4-Methyl-5-(2-phosphoethyl)-thiazole + L-Alanine + AMP + CO2 + H2O + H+ + Diphosphate  (cytosol)
   Genes: MMFFGEPD_03399 or MMFFGEPD_04389 or MMFFGEPD_04724 or (MMFFGEPD_04389 and MMFFGEPD_04724)

21. Thiamine-phosphate diphosphorylase (TMPPP), EC 2.5.1.3
   2-Methyl-4-amino-5-hydroxymethylpyrimidine diphosphate + 4-Methyl-5-(2-phosphoethyl)-thiazole + H+ => Diphosphate + Thiamin monophosphate  (cytosol)
   Genes: MMFFGEPD_04178 or MMFFGEPD_04387

22. 8-amino-7-oxononanoate synthase (AOXSr), EC 2.3.1.47
   L-Alanine + H+ + Pimeloyl-CoA <=> 8-Amino-7-oxononanoate + CO2 + CoA  (cytosol)

23. Adenosylmethionine-8-amino-7-oxononanoate transaminase (AMAOTr), EC 2.6.1.62
   8-Amino-7-oxononanoate + S-Adenosyl-L-methionine <=> S-Adenosyl-4-methylthio-2-oxobutanoate + 7,8-Diaminononanoate  (cytosol)
   Genes: MMFFGEPD_00253 or MMFFGEPD_01124

24. Dethiobiotin synthase (DBTS), EC 6.3.3.3
   ATP + CO2 + 7,8-Diaminononanoate => ADP + Dethiobiotin + 3 H+ + Phosphate  (cytosol)
   Genes: MMFFGEPD_00254

25. Biotin synthase (BTS3r), EC 2.8.1.6
   Dethiobiotin + 2 Sulfur <=> Biotin + Hydrogen sulfide  (cytosol)
   Genes: MMFFGEPD_00062

26. Glutamyl-tRNA synthetase (GLUTRS), EC 6.1.1.17, 6.1.1.24
   ATP + L-Glutamate + TRNA (Glu) => AMP + L-Glutamyl-tRNA(Glu) + Diphosphate  (cytosol)
   Genes: MMFFGEPD_05450

27. Glutamyl-tRNA reductase (GLUTRR), EC 1.2.1.70
   L-Glutamyl-tRNA(Glu) + H+ + NADPH => L-Glutamate 1-semialdehyde + NADP+ + TRNA (Glu)  (cytosol)
   Genes: MMFFGEPD_04761

28. Glutamate-1-semialdehyde aminotransferase (G1SAT), EC 5.4.3.8
   L-Glutamate 1-semialdehyde <=> 5-Amino-4-oxopentanoate  (cytosol)
   Genes: MMFFGEPD_04084 or MMFFGEPD_04756

29. Porphobilinogen synthase (PPBNGS), EC 4.2.1.24
   2 5-Amino-4-oxopentanoate => 2 H2O + H+ + Porphobilinogen  (cytosol)
   Genes: MMFFGEPD_04757

30. Hydroxymethylbilane synthase (HMBS), EC 2.5.1.61, 4.3.1.8
   H2O + 4 Porphobilinogen => Hydroxymethylbilane + 4 Ammonium  (cytosol)
   Genes: MMFFGEPD_04759

31. Uroporphyrinogen-III synthase (UPP3S), EC 4.2.1.75
   Hydroxymethylbilane => H2O + Uroporphyrinogen III  (cytosol)
   Genes: MMFFGEPD_04758

32. Uroporphyrinogen methyltransferase (UPP3MT), EC 2.1.1.107
   2 S-Adenosyl-L-methionine + Uroporphyrinogen III => 2 S-Adenosyl-L-homocysteine + Dihydrosirohydrochlorin + H+  (cytosol)
   Genes: MMFFGEPD_04758

33. Uroporphyrinogen decarboxylase (uroporphyrinogen III) (UPPDC1), EC 4.1.1.37
   4 H+ + Uroporphyrinogen III => 4 CO2 + Coproporphyrinogen III  (cytosol)
   Genes: MMFFGEPD_03748

34. Coproporphyrinogen oxidase (O2 required) (CPPPGO), EC 1.3.3.3
   Coproporphyrinogen III + 2 H+ + O2 => 2 CO2 + 2 H2O + Protoporphyrinogen IX  (cytosol)
   Genes: MMFFGEPD_00055 or MMFFGEPD_00062 or MMFFGEPD_04829

35. Protoporphyrinogen oxidase (aerobic) (PPPGO), EC 1.3.3.4
   1.5 O2 + Protoporphyrinogen IX => 3 H2O + Protoporphyrin  (cytosol)
   Genes: MMFFGEPD_03275 or MMFFGEPD_03746

36. Oxygen Independent coproporphyrinogen-III oxidase (CPPPGO2), EC 1.3.98.3, 1.3.99.22
   2 S-Adenosyl-L-methionine + Coproporphyrinogen III => 2 CO2 + 2 5'-Deoxyadenosine + 2 L-Methionine + Protoporphyrinogen IX  (cytosol)
   Genes: MMFFGEPD_05479

37. 5'-deoxyadenosine nuclosidase (5DOAN)
   5'-Deoxyadenosine + H2O => 5'-deoxyribose + Adenine  (cytosol)

38. GSEALD
   L-Glutamate 1-semialdehyde + H2O + NADP+ => L-Glutamate + 2 H+ + NADPH  (cytosol)

39. S-adenosylmethione:2-demthylmenaquinole methyltransferase (menaquinone 8) (AMMQLT8), EC 2.1.1.163
   2-Demethylmenaquinol 8 + S-Adenosyl-L-methionine => S-Adenosyl-L-homocysteine + H+ + Menaquinol 8  (cytosol)
   Genes: MMFFGEPD_02520 or MMFFGEPD_04298

40. S-adenosylmethione:2-demethylmenaquinone methyltransferase (AMMQT8_2)
   2-Demethylmenaquinone 8 + S-Adenosyl-L-methionine => S-Adenosyl-L-homocysteine + H+ + Menaquinone 8  (cytosol)
   Genes: MMFFGEPD_05646

41. 5-amino-6-(5-phosphoribosylamino)uracil reductase (APRAUR), EC 1.1.1.193
   5-Amino-6-(5'-phosphoribosylamino)uracil + H+ + NADPH => 5-Amino-6-(5'-phosphoribitylamino)uracil + NADP+  (cytosol)
   Genes: MMFFGEPD_00263

42. Pyrimidine phosphatase (PMDPHT), EC 3.1.3.-, 3.1.3.104
   5-Amino-6-(5'-phosphoribitylamino)uracil + H2O => 4-(1-D-Ribitylamino)-5-aminouracil + Phosphate  (cytosol)
   Genes: MMFFGEPD_00260

43. Riboflavin synthase (RBFSa), EC 2.5.1.78, 2.5.1.9
   4-(1-D-Ribitylamino)-5-aminouracil + 3,4-dihydroxy-2-butanone 4-phosphate => 6,7-Dimethyl-8-(1-D-ribityl)lumazine + 2 H2O + Phosphate  (cytosol)
   Genes: MMFFGEPD_00260 or (MMFFGEPD_00260 and MMFFGEPD_00262)

44. Riboflavin synthase (RBFSb), EC 2.5.1.9
   2 6,7-Dimethyl-8-(1-D-ribityl)lumazine => 4-(1-D-Ribitylamino)-5-aminouracil + Riboflavin C17H20N4O6  (cytosol)
   Genes: MMFFGEPD_00260 or (MMFFGEPD_00260 and MMFFGEPD_00262)

45. Flavin reductase (NAD) (FLVRx), EC 1.5.1.36, 1.5.1.41
   H+ + NADH + Riboflavin C17H20N4O6 => NAD+ + Reduced riboflavin  (cytosol)

46. Riboflavin kinase (RBFK), EC 2.7.1.26
   ATP + Riboflavin C17H20N4O6 => ADP + FMN C17H19N4O9P + H+  (cytosol)
   Genes: MMFFGEPD_00576

47. FMN adenylyltransferase (FMNAT), EC 2.7.7.2
   ATP + FMN C17H19N4O9P + H+ => FAD + Diphosphate  (cytosol)
   Genes: MMFFGEPD_00576

48. FMN reductase (FMNRx2), EC 1.5.1.-, 1.5.1.38, 1.5.1.39
   FMN C17H19N4O9P + H+ + NADPH => Reduced FMN + NADP+  (cytosol)
   Genes: MMFFGEPD_01981 or MMFFGEPD_03001

49. Aspartate 1-decarboxylase (ASP1DC), EC 4.1.1.11, 4.1.1.15
   L-Aspartate + H+ => Beta-Alanine + CO2  (cytosol)
   Genes: MMFFGEPD_01198 or MMFFGEPD_02772 or MMFFGEPD_04557

50. Pantothenate synthase (PANTS), EC 6.3.2.1
   Beta-Alanine + ATP + (R)-Pantoate => AMP + H+ + (R)-Pantothenate + Diphosphate  (cytosol)
   Genes: MMFFGEPD_01199

51. Pantothenate kinase (PNTK), EC 2.7.1.33
   ATP + (R)-Pantothenate => D-4'-Phosphopantothenate + ADP + H+  (cytosol)
   Genes: MMFFGEPD_05617

52. Phosphopantothenate-cysteine ligase (PPNCL2), EC 6.3.2.5
   D-4'-Phosphopantothenate + CTP + L-Cysteine => N-((R)-4-Phosphopantothenoyl)-L-cysteine + CMP + H+ + Diphosphate  (cytosol)
   Genes: MMFFGEPD_02548

53. Phosphopantothenoylcysteine decarboxylase (PPCDC), EC 4.1.1.36
   N-((R)-4-Phosphopantothenoyl)-L-cysteine + H+ => CO2 + Pantetheine 4'-phosphate  (cytosol)
   Genes: MMFFGEPD_00515 or MMFFGEPD_02548

54. Pantetheine-phosphate adenylyltransferase (PTPATi), EC 2.7.7.3
   ATP + H+ + Pantetheine 4'-phosphate => Dephospho-CoA + Diphosphate  (cytosol)
   Genes: MMFFGEPD_00454

55. Dephospho-CoA kinase (DPCOAK), EC 2.7.1.24
   ATP + Dephospho-CoA => ADP + CoA + H+  (cytosol)
   Genes: MMFFGEPD_00275 or MMFFGEPD_03915

56. L-aspartate oxidase (ASPO6), EC 1.4.3.16
   L-Aspartate + O2 => Hydrogen peroxide + H+ + Iminoaspartate  (cytosol)
   Genes: MMFFGEPD_04723

57. Quinolinate synthase (QULNS), EC 2.5.1.72
   Dihydroxyacetone phosphate + Iminoaspartate => 2 H2O + Phosphate + Quinolinate  (cytosol)
   Genes: MMFFGEPD_04721

58. Nicotinate-nucleotide diphosphorylase (carboxylating) (NNDPR), EC 2.4.2.19
   2 H+ + 5-Phospho-alpha-D-ribose 1-diphosphate + Quinolinate => CO2 + Nicotinate D-ribonucleotide + Diphosphate  (cytosol)
   Genes: MMFFGEPD_04722

59. 6-carboxyhexanoate-CoA ligase (CHCOAL), EC 6.2.1.14
   ATP + CoA + Pimelate => AMP + Pimeloyl-CoA + Diphosphate  (cytosol)

60. Cob I yrinate a c diamide adenosyltransferase 1 (COB1NDAAT1)
   ATP + Cob-I-yrinate-a-c-diamide + H+ <=> Adenosyl-cobyrinate-a-c-diamide + Inorganic triphosphate  (cytosol)
   Genes: MMFFGEPD_01263

61. Cob I yrinate a c diamide adenosyltransferase 2 (COB1NDAAT2)
   ATP + Cob-I-yrinate-a-c-diamide + H2O => Adenosyl-cobyrinate-a-c-diamide + Phosphate + Diphosphate  (cytosol)

62. 3,4-Dihydroxy-2-butanone-4-phosphate synthase (DB4PS), EC 4.1.99.12
   D-Ribulose 5-phosphate => 3,4-dihydroxy-2-butanone 4-phosphate + Formate  (cytosol)
   Genes: MMFFGEPD_00261 or MMFFGEPD_01734

63. 2,3-dihydroxybenzoylserine hydrolase (DHBSH)
   2,3-dihydroxybenzoylserine + H2O => 2,3-Dihydroxybenzoate + L-Serine  (cytosol)

64. 2,3-dihydro-2,3-dihydroxybenzoate dehydrogenase (DHBD), EC 1.3.1.28
   2,3-Dihydro-2,3-dihydroxybenzoate + NAD+ <=> 2,3-Dihydroxybenzoate + H+ + NADH  (cytosol)
   Genes: MMFFGEPD_02930 or MMFFGEPD_04954

65. 2,3-dihydroxybenzoate adenylate synthase (DHBS), EC 2.7.7.58
   2,3-Dihydroxybenzoate + ATP + H+ => (2,3-Dihydroxybenzoyl)adenylate + Diphosphate  (cytosol)
   Genes: MMFFGEPD_02928

66. Enterochelin synthase (ENTCS)
   3 (2,3-Dihydroxybenzoyl)adenylate + 3 L-seryl-AMP => 6 AMP + Enterochelin + 10 H+  (cytosol)

67. (L-seryl)adenylate synthase (SERASr)
   ATP + H+ + L-Serine <=> Diphosphate + L-seryl-AMP  (cytosol)
   Genes: MMFFGEPD_04174

68. Dihydromonapterin reductase (DHMPTR)
   Dihydromonapterin + H+ + NADPH => NADP+ + Tetrahydromonapterin  (cytosol)

69. GDP diphosphokinase (GDPDPK), EC 2.7.6.5
   ATP + GDP => AMP + H+ + Guanosine 3',5'-bis(diphosphate)  (cytosol)
   Genes: MMFFGEPD_00028

70. Guanosine-3',5'-bis(diphosphate) 3'-diphosphatase (PPGPPDP), EC 3.1.7.2
   H2O + Guanosine 3',5'-bis(diphosphate) => GDP + Diphosphate  (cytosol)
   Genes: MMFFGEPD_00028

71. Glutathione hydralase (periplasmic) (GTHRDHpp), EC 3.4.19.13
   Reduced glutathione + H2O => Cys Gly + L-Glutamate  (periplasm)

72. GTP cyclohydrolase I (GTPCI), EC 3.5.4.16
   GTP + H2O => 2-Amino-4-hydroxy-6-(erythro-1,2,3-trihydroxypropyl)dihydropteridine triphosphate + Formate + H+  (cytosol)
   Genes: MMFFGEPD_01229

73. Dihydroneopterin triphosphate pyrophosphatase (DNTPPA), EC 3.6.1.67
   2-Amino-4-hydroxy-6-(erythro-1,2,3-trihydroxypropyl)dihydropteridine triphosphate + H2O => Dihydroneopterin monophosphate + H+ + Diphosphate  (cytosol)
   Genes: MMFFGEPD_00753 or MMFFGEPD_01256 or MMFFGEPD_01400 or MMFFGEPD_01422 or MMFFGEPD_02338 or MMFFGEPD_04257 or MMFFGEPD_05520

74. Dihydroneopterin monophosphate dephosphorylase (DNMPPA), EC 3.6.1.-
   Dihydroneopterin monophosphate + H2O => Dihydroneopterin + Phosphate  (cytosol)
   Genes: MMFFGEPD_00753 or MMFFGEPD_01256 or MMFFGEPD_01400 or MMFFGEPD_01422 or MMFFGEPD_05740

75. Dihydroneopterin aldolase reversible (DHNPA2r), EC 4.1.2.25
   Dihydroneopterin <=> 6-hydroxymethyl dihydropterin + Glycolaldehyde  (cytosol)
   Genes: MMFFGEPD_01723

76. GTP diphosphokinase (GTPDPK), EC 2.7.6.5
   ATP + GTP => AMP + Guanosine 3'-diphosphate 5'-triphosphate + H+  (cytosol)
   Genes: MMFFGEPD_02620 or MMFFGEPD_05362

77. Guanosine-5'-triphosphate,3'-diphosphate diphosphatase (GTPDPDP), EC 3.6.1.11, 3.6.1.40
   Guanosine 3'-diphosphate 5'-triphosphate + H2O => H+ + Phosphate + Guanosine 3',5'-bis(diphosphate)  (cytosol)

78. Hydroxyethylthiazole kinase (HETZK), EC 2.7.1.50
   4-Methyl-5-(2-hydroxyethyl)-thiazole + ATP => 4-Methyl-5-(2-phosphoethyl)-thiazole + ADP + H+  (cytosol)
   Genes: MMFFGEPD_02482 or MMFFGEPD_04179

79. Hydroxymethylpyrimidine kinase (ATP) (HMPK1), EC 2.7.1.49
   4-Amino-5-hydroxymethyl-2-methylpyrimidine + ATP => 4-Amino-2-methyl-5-phosphomethylpyrimidine + ADP + H+  (cytosol)
   Genes: MMFFGEPD_03192 or MMFFGEPD_04392

80. Phosphomethylpyrimidine kinase (PMPK), EC 2.7.4.7
   4-Amino-2-methyl-5-phosphomethylpyrimidine + ATP => 2-Methyl-4-amino-5-hydroxymethylpyrimidine diphosphate + ADP  (cytosol)
   Genes: MMFFGEPD_02214 or MMFFGEPD_03192 or MMFFGEPD_04392

81. 2-Methyl-4-amino-5-hydroxymethylpyrimidine diphosphatase (2MAHMP)
   2-Methyl-4-amino-5-hydroxymethylpyrimidine diphosphate + H2O => 4-Amino-2-methyl-5-phosphomethylpyrimidine + H+ + Phosphate  (cytosol)
   Genes: MMFFGEPD_00311 or MMFFGEPD_00776 or MMFFGEPD_02385

82. Isochorismate synthase (ICHORS), EC 5.4.4.2
   Chorismate <=> Isochorismate  (cytosol)
   Genes: MMFFGEPD_02929 or MMFFGEPD_05768

83. Isochorismatase (ICHORT), EC 3.3.2.1
   H2O + Isochorismate => 2,3-Dihydro-2,3-dihydroxybenzoate + Pyruvate  (cytosol)
   Genes: MMFFGEPD_02579 or MMFFGEPD_02927 or MMFFGEPD_05915

84. 2-succinyl-5-enolpyruvyl-6-hydroxy-3-cyclohexene-1-carboxylate synthase (SEPHCHCS), EC 2.2.1.9
   2-Oxoglutarate + H+ + Isochorismate => 2-succinyl-5-enolpyruvyl-6-hydroxy-3-cyclohexene-1-carboxylate + CO2  (cytosol)

85. 2-succinyl-6-hydroxy-2,4-cyclohexadiene 1-carboxylate synthase (SHCHCS3), EC 4.2.99.20
   2-succinyl-5-enolpyruvyl-6-hydroxy-3-cyclohexene-1-carboxylate => 2-Succinyl-6-hydroxy-2,4-cyclohexadiene-1-carboxylate + Pyruvate  (cytosol)
   Genes: MMFFGEPD_01040 or MMFFGEPD_05766

86. O-succinylbenzoate-CoA synthase (SUCBZS), EC 4.2.1.113
   2-Succinyl-6-hydroxy-2,4-cyclohexadiene-1-carboxylate => H2O + O-Succinylbenzoate  (cytosol)
   Genes: MMFFGEPD_05763

87. O-succinylbenzoate-CoA ligase (SUCBZL), EC 6.2.1.26
   ATP + CoA + O-Succinylbenzoate => AMP + Diphosphate + O-Succinylbenzoyl-CoA  (cytosol)
   Genes: MMFFGEPD_00829 or MMFFGEPD_05764

88. 1,4-dihydroxy-2-napthoyl-CoA synthase (DHNCOAS)
   H+ + O-Succinylbenzoyl-CoA => 1,4-dihydroxy-2-napthoyl-CoA + H2O  (cytosol)
   Genes: MMFFGEPD_05765

89. 1,4-dihydroxy-2-napthoyl-CoA thioesterase (DHNCOAT)
   1,4-dihydroxy-2-napthoyl-CoA + H2O => CoA + 1,4-Dihydroxy-2-naphthoate + H+  (cytosol)
   Genes: MMFFGEPD_02215 or MMFFGEPD_04320

90. Naphthoate synthase (NPHS), EC 4.1.3.36
   O-Succinylbenzoyl-CoA => CoA + 1,4-Dihydroxy-2-naphthoate  (cytosol)
   Genes: MMFFGEPD_05765

91. Lipoyl-adenylate protein ligase (LIPAMPL)
   Lipoyl-AMP => AMP + Lipoate (protein bound)  (cytosol)
   Genes: MMFFGEPD_03730

92. L threonine kinase (LTHRK), EC 2.7.1.177
   ATP + L-Threonine => ADP + H+ + L-Threonine O-3-phosphate  (cytosol)
   Genes: MMFFGEPD_00522 or MMFFGEPD_02972

93. 3-methyl-2-oxobutanoate hydroxymethyltransferase (MOHMT), EC 2.1.2.11
   3-Methyl-2-oxobutanoate + H2O + 5,10-Methylenetetrahydrofolate => 2-Dehydropantoate + 5,6,7,8-Tetrahydrofolate  (cytosol)
   Genes: MMFFGEPD_01200

94. 2-dehydropantoate 2-reductase (DPR), EC 1.1.1.169
   2-Dehydropantoate + H+ + NADPH => NADP+ + (R)-Pantoate  (cytosol)
   Genes: MMFFGEPD_00463 or MMFFGEPD_00926 or MMFFGEPD_00949 or MMFFGEPD_05689

95. NAD diphosphatase (NADDP), EC 3.6.1.22, 3.6.1.9
   H2O + NAD+ => AMP + 2 H+ + NMN  (cytosol)
   Genes: MMFFGEPD_02311 or MMFFGEPD_03658 or MMFFGEPD_04159

96. Nicotinamide-nucleotide adenylyltransferase (NMNAT), EC 2.7.7.1, 2.7.7.18
   ATP + H+ + NMN => NAD+ + Diphosphate  (cytosol)
   Genes: MMFFGEPD_00009 or MMFFGEPD_00040 or MMFFGEPD_01422

97. Nicotinamide-nucleotide amidase (NMNDA), EC 3.5.1.42
   H2O + NMN => Ammonium + Nicotinate D-ribonucleotide  (cytosol)
   Genes: MMFFGEPD_00658

98. NMN nucleosidase (NMNN), EC 3.2.2.14
   H2O + NMN => H+ + Nicotinamide + Alpha-D-Ribose 5-phosphate  (cytosol)
   Genes: MMFFGEPD_02032

99. Nicotinamidase (NNAM), EC 3.5.1.19
   H2O + Nicotinamide => Nicotinate + Ammonium  (cytosol)
   Genes: MMFFGEPD_03018 or MMFFGEPD_03454 or MMFFGEPD_05915

100. Nicotinic acid mononucleotide pyrophosphorylase (NAMNPP), EC 6.3.4.21
   ATP + H2O + Nicotinate + 5-Phospho-alpha-D-ribose 1-diphosphate => ADP + Nicotinate D-ribonucleotide + Phosphate + Diphosphate  (cytosol)
   Genes: MMFFGEPD_04032

101. NAD kinase (NADK), EC 2.7.1.23
   ATP + NAD+ => ADP + H+ + NADP+  (cytosol)
   Genes: MMFFGEPD_03975 or MMFFGEPD_04650

102. NAD nucleosidase (NADN), EC 3.2.2.5, 3.2.2.6, 3.5.1.-
   H2O + NAD+ => ADPribose + H+ + Nicotinamide  (cytosol)

103. NAD synthase (nh3) (NADS1), EC 6.3.1.5, 6.3.5.1
   ATP + Deamino-NAD+ + Ammonium => AMP + H+ + NAD+ + Diphosphate  (cytosol)
   Genes: MMFFGEPD_00814

104. Ribosylnicotinamide kinase (RNMK), EC 2.7.1.22
   ATP + N Ribosylnicotinamide => ADP + H+ + NMN  (cytosol)
   Genes: MMFFGEPD_00009 or MMFFGEPD_01566

105. Sirohydrochlorin ferrochelatase (SHCHF), EC 4.99.1.4
   Fe2+ + Sirohydrochlorin => 3 H+ + Siroheme  (cytosol)

106. Thiamin pyrophosphatase (TDP), EC 3.6.1.-, 3.6.1.15
   H2O + Thiamine diphosphate => H+ + Phosphate + Thiamin monophosphate  (cytosol)
   Genes: MMFFGEPD_00776 or MMFFGEPD_02385

107. Tyrosine lyase (TYRL), EC 4.1.99.19
   S-Adenosyl-L-methionine + NADPH + L-Tyrosine => P-Cresol + 5'-Deoxyadenosine + Dehydroglycine + H+ + L-Methionine + NADP+  (cytosol)
   Genes: MMFFGEPD_04390

108. Pyridoxine 5-phosphate phosphatase (PDXPP), EC 3.1.3.74
   H2O + Pyridoxine 5'-phosphate => Phosphate + Pyridoxine  (cytosol)
   Genes: MMFFGEPD_02248

109. Pyridoxine kinase (PYDXNK), EC 2.7.1.35
   ATP + Pyridoxine => ADP + H+ + Pyridoxine 5'-phosphate  (cytosol)

110. Pyridoxal kinase (PYDXK), EC 2.7.1.35
   ATP + Pyridoxal => ADP + H+ + Pyridoxal 5'-phosphate  (cytosol)

111. Pyridoxal 5-phosphate phosphatase (PYDXPP), EC 3.1.3.74
   H2O + Pyridoxal 5'-phosphate => Phosphate + Pyridoxal  (cytosol)
   Genes: MMFFGEPD_00036 or MMFFGEPD_00404 or MMFFGEPD_02248

Genes: MMFFGEPD_00311, MMFFGEPD_00776, MMFFGEPD_02385, MMFFGEPD_05338, MMFFGEPD_05622, MMFFGEPD_04685, MMFFGEPD_05620, MMFFGEPD_05621, MMFFGEPD_00253, MMFFGEPD_01124, MMFFGEPD_02520, MMFFGEPD_04298, MMFFGEPD_05646, MMFFGEPD_00263, MMFFGEPD_01198, MMFFGEPD_02772, MMFFGEPD_04557, MMFFGEPD_04723, MMFFGEPD_00062, MMFFGEPD_05594, MMFFGEPD_01263, MMFFGEPD_00055, MMFFGEPD_04829, MMFFGEPD_05479, MMFFGEPD_00261, MMFFGEPD_01734, MMFFGEPD_00254, MMFFGEPD_02930, MMFFGEPD_04954, MMFFGEPD_02928, MMFFGEPD_00653, MMFFGEPD_03038, MMFFGEPD_03551, MMFFGEPD_04751, MMFFGEPD_05765, MMFFGEPD_02215, MMFFGEPD_04320, MMFFGEPD_01723, MMFFGEPD_05623, MMFFGEPD_00193, MMFFGEPD_00082, MMFFGEPD_01242, MMFFGEPD_00753, MMFFGEPD_01256, MMFFGEPD_01400, MMFFGEPD_01422, MMFFGEPD_05740, MMFFGEPD_02338, MMFFGEPD_04257, MMFFGEPD_05520, MMFFGEPD_00275, MMFFGEPD_03915, MMFFGEPD_00463, MMFFGEPD_00926, MMFFGEPD_00949, MMFFGEPD_05689, MMFFGEPD_00564, MMFFGEPD_01693, MMFFGEPD_00194, MMFFGEPD_00576, MMFFGEPD_01981, MMFFGEPD_03001, MMFFGEPD_04084, MMFFGEPD_04756, MMFFGEPD_00028, MMFFGEPD_04761, MMFFGEPD_05450, MMFFGEPD_01229, MMFFGEPD_02620, MMFFGEPD_05362, MMFFGEPD_02482, MMFFGEPD_04179, MMFFGEPD_04759, MMFFGEPD_03192, MMFFGEPD_04392, MMFFGEPD_02929, MMFFGEPD_05768, MMFFGEPD_02579, MMFFGEPD_02927, MMFFGEPD_05915, MMFFGEPD_01241, MMFFGEPD_03730, MMFFGEPD_00522, MMFFGEPD_02972, MMFFGEPD_00091, MMFFGEPD_05451, MMFFGEPD_05452, MMFFGEPD_01200, MMFFGEPD_02311, MMFFGEPD_03658, MMFFGEPD_04159, MMFFGEPD_03975, MMFFGEPD_04650, MMFFGEPD_00814, MMFFGEPD_04032, MMFFGEPD_00009, MMFFGEPD_00040, MMFFGEPD_00658, MMFFGEPD_02032, MMFFGEPD_03018, MMFFGEPD_03454, MMFFGEPD_04722, MMFFGEPD_01199, MMFFGEPD_02248, MMFFGEPD_00260, MMFFGEPD_02214, MMFFGEPD_05617, MMFFGEPD_04757, MMFFGEPD_00515, MMFFGEPD_02548, MMFFGEPD_03275, MMFFGEPD_03746, MMFFGEPD_00454, MMFFGEPD_00036, MMFFGEPD_00404, MMFFGEPD_04721, MMFFGEPD_00262, MMFFGEPD_01566, MMFFGEPD_04174, MMFFGEPD_01040, MMFFGEPD_05766, MMFFGEPD_00829, MMFFGEPD_05764, MMFFGEPD_05763, MMFFGEPD_03399, MMFFGEPD_04389, MMFFGEPD_04724, MMFFGEPD_04178, MMFFGEPD_04387, MMFFGEPD_04390, MMFFGEPD_04758, MMFFGEPD_03748